# Cardiolipin Biosynthesis CL(i-14:0/i-15:0/i-18:0/21:0) (PW599328)

Organism: Bos taurus
Category: Metabolic
Propagated by homology from PW450407

## Description
Cardiolipin (CL) is an important component of the inner mitochondrial membrane where it constitutes about 20% of the total lipid composition. It is essential for the optimal function of numerous enzymes that are involved in mitochondrial energy metabolism (Wikipedia). Cardiolipin biosynthesis occurs mainly in the mitochondria, but there also exists an alternative synthesis route for CDP-diacylglycerol that takes place in the endoplasmic reticulum. This second route may supplement this pathway. All membrane-localized enzymes are coloured dark green in the image. First, dihydroxyacetone phosphate (or glycerone phosphate) from glycolysis is used by the cytosolic enzyme glycerol-3-phosphate dehydrogenase [NAD(+)] to synthesize sn-glycerol 3-phosphate. Second, the mitochondrial outer membrane enzyme glycerol-3-phosphate acyltransferase esterifies an acyl-group to the sn-1 position of sn-glycerol 3-phosphate to form 1-acyl-sn-glycerol 3-phosphate (lysophosphatidic acid or LPA). Third, the enzyme 1-acyl-sn-glycerol-3-phosphate acyltransferase converts LPA into phosphatidic acid (PA or 1,2-diacyl-sn-glycerol 3-phosphate) by esterifying an acyl-group to the sn-2 position of the glycerol backbone. PA is then transferred to the inner mitochondrial membrane to continue cardiolipin synthesis. Fourth, magnesium-dependent phosphatidate cytidylyltransferase catalyzes the conversion of PA into CDP-diacylglycerol. Fifth, CDP-diacylglycerol--glycerol-3-phosphate 3-phosphatidyltransferase synthesizes phosphatidylglycerophosphate (PGP). Sixth, phosphatidylglycerophosphatase and protein-tyrosine phosphatase dephosphorylates PGP to form phosphatidylglycerol (PG). Last, cardiolipin synthase catalyzes the synthesis of cardiolipin by transferring a phosphatidyl group from a second CDP-diacylglycerol to PG. It requires a divalent metal cation cofactor.

## Proteins
Glycerol-3-phosphate dehydrogenase [NAD(+)], cytoplasmic (GPD1, Q5EA88); Glycerol-3-phosphate dehydrogenase [NAD(+)], cytoplasmic (GPD1, Q2HJE6); Phosphatidate cytidylyltransferase 2 (CDS2, A0JNC1); CDP-diacylglycerol--glycerol-3-phosphate 3-phosphatidyltransferase, mitochondrial (PGS1, Q2KJ28); Glycerol-3-phosphate acyltransferase; 1-Acyl-sn-glycerol-3-phosphate acyltransferase epsilon; Phosphatidylglycerophosphatase and protein-tyrosine phosphatase 1; Cardiolipin synthase

## Genes in the diagram
GPAM, AGPAT4, PTPMT1, CRLS1

## Metabolites
CDP-DG(i-14:0/i-15:0); Coenzyme A; Cytidine monophosphate; Cytidine triphosphate; Dihydroxyacetone phosphate; Glycerol 3-phosphate; Hydrogen Ion; Isopentadecanoyl-CoA; Isotetradecanoyl-CoA; LysoPA(i-14:0/0:0); NAD; NADH; PA(i-14:0/i-15:0); PG(16:0/16:0); PGP(i-14:0/i-15:0); Phosphate; Pyrophosphate; Water

## Reactions among these elements
1. Dihydroxyacetone phosphate + NADH => Glycerol 3-phosphate + NAD; enzyme: Glycerol-3-phosphate dehydrogenase [NAD(+)], cytoplasmic (GPD1)
2. Isotetradecanoyl-CoA + Glycerol 3-phosphate => Coenzyme A + LysoPA(i-14:0/0:0); enzyme: Glycerol-3-phosphate acyltransferase
3. LysoPA(i-14:0/0:0) + Isopentadecanoyl-CoA => PA(i-14:0/i-15:0) + Coenzyme A; enzyme: 1-Acyl-sn-glycerol-3-phosphate acyltransferase epsilon
4. Cytidine triphosphate + PA(i-14:0/i-15:0) => Pyrophosphate + CDP-DG(i-14:0/i-15:0); enzyme: Phosphatidate cytidylyltransferase 2
5. CDP-DG(i-14:0/i-15:0) + Glycerol 3-phosphate => PGP(i-14:0/i-15:0) + Cytidine monophosphate; enzyme: CDP-diacylglycerol--glycerol-3-phosphate 3-phosphatidyltransferase, mitochondrial